AGORA2 Lachnoclostridium nov ERR1022276: Vitamin B2 metabolism
Organism: Lachnoclostridium nov ERR1022276
4 reactions and 7 genes.
Reactions are grouped by the subsystem they have in other AGORA2 strains.

1. GTP diphosphokinase (GTPDPK), EC 2.7.6.5
   ATP + GTP → AMP + Guanosine 3-diphosphate 5-triphosphate + H+  (cytoplasm)
   Genes: ERR1022276.contigs.RAST.CDS.1646 or ERR1022276.contigs.RAST.CDS.753 or ERR1022276.contigs.RAST.CDS.2906 or ERR1022276.contigs.RAST.CDS.422 or ERR1022276.contigs.RAST.CDS.703

2. 5-Nucleotidase (dTMP) (NTD5_a), EC 3.1.3.35, 3.1.3.5, 3.1.3.89
   H2O + NMN → phosphate + N-Ribosylnicotinamide  (cytoplasm)
   Genes: ERR1022276.contigs.RAST.CDS.1147

3. Riboflavin Kinase (RBFK), EC 2.7.1.26
   ATP + Riboflavin → ADP + FMN + H+  (cytoplasm)
   Genes: ERR1022276.contigs.RAST.CDS.2474 and ERR1022276.contigs.RAST.CDS.2474

4. FMN Adenylyltransferase (FMNAT), EC 2.7.7.2
   ATP + FMN + H+ → FAD + Diphosphate  (cytoplasm)
   Genes: ERR1022276.contigs.RAST.CDS.2474 and ERR1022276.contigs.RAST.CDS.2474

Genes: ERR1022276.contigs.RAST.CDS.2474, ERR1022276.contigs.RAST.CDS.1646, ERR1022276.contigs.RAST.CDS.753, ERR1022276.contigs.RAST.CDS.2906, ERR1022276.contigs.RAST.CDS.422, ERR1022276.contigs.RAST.CDS.703, ERR1022276.contigs.RAST.CDS.1147